Tryptophan metabolism in Mycobacterium tuberculosis (strain ATCC 35801 / TMC 107 / Erdman)
Subsystem of Path2Models BMID000000142448, a genome-scale metabolic model of Mycobacterium tuberculosis (strain ATCC 35801 / TMC 107 / Erdman). It holds 11 reactions and 44 genes.
The model assigns no subsystems; reactions are grouped by the KEGG pathway of their KEGG reaction, so a group may be only a fragment of its pathway. Arrows are two-way because the pipeline did not curate directions.

- H(+) + NADH(2-) + acetoacetyl-CoA(4-) <-> (S)-3-hydroxybutanoyl-CoA(4-) + NAD(+) in the intracellular. (S)-3-Hydroxybutanoyl-CoA:NAD+ oxidoreductase (EC 1.1.1.157, 1.1.1.211, 1.1.1.35), encoded by ERDMAN_0952 or ERDMAN_0513 or ERDMAN_1884.
- H2O + crotonoyl-CoA(4-) <-> (S)-3-hydroxybutanoyl-CoA(4-) in the intracellular. (S)-3-Hydroxybutanoyl-CoA hydro-lyase (EC 4.2.1.-, 4.2.1.116, 4.2.1.17, 4.2.1.55), encoded by ERDMAN_0249 or ERDMAN_0501 or ERDMAN_0696 or ERDMAN_0744 or ERDMAN_0746 or ERDMAN_0952 or ERDMAN_1000 or ERDMAN_1078 or ERDMAN_1194 or ERDMAN_1195 or ERDMAN_1278 or ERDMAN_1279 or ERDMAN_1639 or ERDMAN_2132 or ERDMAN_2733 or ERDMAN_2941 or ERDMAN_3104 or ERDMAN_3326 or ERDMAN_3695 or ERDMAN_3696 or ERDMAN_3855 or ERDMAN_3895 or ERDMAN_4139.
- CoA + acetoacetyl-CoA(4-) <-> 2 acetyl-CoA(4-) in the intracellular. Acetyl-CoA:acetyl-CoA C-acetyltransferase (EC 2.3.1.16, 2.3.1.9), encoded by ERDMAN_0272 or ERDMAN_0951 or ERDMAN_1011 or ERDMAN_1199 or ERDMAN_1272 or ERDMAN_1483 or ERDMAN_2059 or ERDMAN_3863 or ERDMAN_3891 or ERDMAN_3901.
- H(+) + 3-(indol-3-yl)pyruvate <-> CO(2) + indole-3-acetaldehyde in the intracellular. 3-(indol-3-yl)pyruvate carboxy-lyase [(2-indol-3-yl)acetaldehyde-forming] (EC 4.1.1.43, 4.1.1.74), encoded by ERDMAN_0945.
- CO(2) + crotonoyl-CoA(4-) + a reduced electron-transfer flavoprotein <-> Electron-transferring flavoprotein + glutaryl-CoA(5-) in the intracellular. Glutaryl-CoA:(acceptor) 2,3-oxidoreductase (decarboxylating) (EC 1.3.8.6, 1.3.99.7), encoded by ERDMAN_0441.
- H(+) + H2O + dioxygen + tryptaminium <-> H(+) + NH4(+) + hydrogen peroxide + indole-3-acetaldehyde in the intracellular. Tryptamine:oxygen oxidoreductase(deaminating) (EC 1.4.3.21, 1.4.3.22, 1.4.3.4), encoded by ERDMAN_3471.
- H2O + 5-hydroxykynurenamine + dioxygen <-> NH4(+) + H2O + hydrogen peroxide + quinoline-4,6-diol in the intracellular. 5-Hydroxykynurenamine:oxygen oxidoreductase(deaminating)(flavin-containing) (EC 1.4.3.4), encoded by ERDMAN_3471.
- dioxygen + 3-Hydroxykynurenamine <-> NH4(+) + hydrogen peroxide + quinoline-4,8-diol in the intracellular. 3-Hydroxykynurenamine:oxygen oxidoreductase(deaminating)(flavin-containing) (EC 1.4.3.4), encoded by ERDMAN_3471.
- H(+) + H2O + serotonin + dioxygen <-> H(+) + (5-hydroxyindol-3-yl)acetaldehyde + NH4(+) + hydrogen peroxide in the intracellular. 5-Hydroxytryptamine:oxygen oxidoreductase(deaminating)(flavin-containing) (EC 1.4.3.21, 1.4.3.22, 1.4.3.4), encoded by ERDMAN_3471.
- H2O + indole-3-acetamide <-> NH4(+) + indole-3-acetate in the intracellular. Indole-3-acetamide amidohydrolase (EC 3.5.1.4), encoded by ERDMAN_1410 or ERDMAN_2596 or ERDMAN_3167 or ERDMAN_3476 or ERDMAN_3697.
- 2 H(+) + 2 hydrogen peroxide + 2 superoxide + Cinnavalininate <-> 2 3-hydroxyanthranilate + 4 dioxygen in the intracellular. R02670 (EC 1.11.1.21, 1.11.1.6), encoded by ERDMAN_2101.

Genes: ERDMAN_0952, ERDMAN_0513, ERDMAN_1884, ERDMAN_0249, ERDMAN_0501, ERDMAN_0696, ERDMAN_0744, ERDMAN_0746, ERDMAN_1000, ERDMAN_1078, ERDMAN_1194, ERDMAN_1195, ERDMAN_1278, ERDMAN_1279, ERDMAN_1639, ERDMAN_2132, ERDMAN_2733, ERDMAN_2941, ERDMAN_3104, ERDMAN_3326, ERDMAN_3695, ERDMAN_3696, ERDMAN_3855, ERDMAN_3895, ERDMAN_4139, ERDMAN_0272, ERDMAN_0951, ERDMAN_1011, ERDMAN_1199, ERDMAN_1272, ERDMAN_1483, ERDMAN_2059, ERDMAN_3863, ERDMAN_3891, ERDMAN_3901, ERDMAN_0441, ERDMAN_0945, ERDMAN_3471, ERDMAN_1410, ERDMAN_2596, ERDMAN_3167, ERDMAN_3476, ERDMAN_3697, ERDMAN_2101